Path2Models BMID000000140489: Polyketide sugar unit biosynthesis
Organism: Cyclobacterium marinum (strain ATCC 25205 / DSM 745)
4 reactions and 11 genes.
The model assigns no subsystems; reactions are grouped by the KEGG pathway of their KEGG reaction, so a group may be only a fragment of its pathway. Arrows are two-way because the pipeline did not curate directions.

reaction | equation | compartment | EC | gene rule | PMID
MNXR19172_i: dTDP-6-deoxy-L-talose:NADP+ 4-oxidoreductase | H(+) + dTDP-4-dehydro-6-deoxy-L-mannose(2-) + NADPH <-> NADP(+) + dTDP-6-deoxy-beta-L-mannose | intracellular | 1.1.1.133, 1.1.1.134 | Cycma_0806 or MetaCyc_GHDK_813_MONOMER | -
MNXR20325_i: dTDP-4-dehydro-6-deoxy-D-glucose 3,5-epimerase | dTDP-4-dehydro-6-deoxy-L-mannose(2-) <-> dTDP-4-dehydro-6-deoxy-alpha-D-glucose | intracellular | 5.1.3.13 | Cycma_1332 or Cycma_1451 or MetaCyc_GHDK_1340_MONOMER or MetaCyc_GHDK_1460_MONOMER | -
MNXR5009_i: dTDPglucose 4,6-hydro-lyase | H2O + dTDP-4-dehydro-6-deoxy-alpha-D-glucose <-> dTDP-alpha-D-glucose | intracellular | 4.2.1.46 | Cycma_4915 or Cycma_5061 or MetaCyc_GHDK_4962_MONOMER | -
MNXR31449_i: dTTP:alpha-D-glucose-1-phosphate thymidylyltransferase | H(+) + diphosphate(3-) + dTDP-alpha-D-glucose <-> H(+) + dTTP(3-) + alpha-D-glucose 1-phosphate(2-) | intracellular | 2.7.7.24, 2.7.7.33 | Cycma_2715 or MetaCyc_GHDK_2746_MONOMER | -

Genes: Cycma_0806, MetaCyc_GHDK_813_MONOMER, Cycma_1332, Cycma_1451, MetaCyc_GHDK_1340_MONOMER, MetaCyc_GHDK_1460_MONOMER, Cycma_4915, Cycma_5061, MetaCyc_GHDK_4962_MONOMER, Cycma_2715, MetaCyc_GHDK_2746_MONOMER